HOT1A3_BlastKOALA_KEGG_gapfill_model_SEED_model (wosnat/HOT1A3-model): Glycolysis / Gluconeogenesis
Organism: an organism or community that the file does not name
22 reactions and 26 genes.
The model file names no subsystems; reactions are grouped by the subsystem or pathway that their identifiers have in BiGG, VMH, KEGG or MetaCyc, so a group may be only a fragment of its pathway.

1. ATP oxaloacetate carboxy lyase transphosphorylatingphosphoenolpyruvate forming (rxn00247_c0), EC 4.1.1.49
   ATP + Oxaloacetate → ADP + CO2 + Phosphoenolpyruvate  (cytosol_0)
   Genes: ACZ81_RS19265

2. ATP pyruvate 2 O phosphotransferase (rxn00148_c0), EC 2.7.1.40
   ADP + Phosphoenolpyruvate + H+ → ATP + Pyruvate  (cytosol_0)
   Genes: ACZ81_RS11765

3. pyruvate thiamin diphosphate acetaldehydetransferase decarboxylating (rxn00011_c0), EC 1.2.4.1, 2.2.1.6, 4.1.1.1
   Pyruvate + TPP + H+ → CO2 + 2-Hydroxyethyl-ThPP  (cytosol_0)
   Genes: ACZ81_RS18265 or ACZ81_RS02225 or ACZ81_RS14655 or ACZ81_RS02230

4. 2-(alpha-Hydroxyethyl)thiamine diphosphate:lipoamide (rxn02342_c0), EC 1.2.4.1
   Lipoamide + 2-Hydroxyethyl-ThPP → TPP + S-Acetyldihydrolipoamide  (cytosol_0)
   Genes: ACZ81_RS14655

5. acetyl-CoA:enzyme N6-(dihydrolipoyl)lysine S-acetyltransferase (rxn01871_c0), EC 2.3.1.12
   CoA + S-Acetyldihydrolipoamide → Acetyl-CoA + Dihydrolipoamide  (cytosol_0)
   Genes: ACZ81_RS14650

6. 2 phospho D glycerate hydro lyase phosphoenolpyruvate forming (rxn00459_c0), EC 4.2.1.11
   2-Phospho-D-glycerate ⇌ H2O + Phosphoenolpyruvate  (cytosol_0)
   Genes: ACZ81_RS04575

7. D-Glyceraldehyde-3-phosphate:NAD+ oxidoreductase(phosphorylating) (rxn00781_c0), EC 1.2.1.12, 1.2.1.59
   NAD + Phosphate + Glyceraldehyde3-phosphate ⇌ NADH + H+ + 1,3-Bisphospho-D-glycerate  (cytosol_0)
   Genes: ACZ81_RS11725 or ACZ81_RS11690

8. ATP:3-phospho-D-glycerate 1-phosphotransferase (rxn01100_c0), EC 2.7.2.3
   ATP + 3-Phosphoglycerate ⇌ ADP + 1,3-Bisphospho-D-glycerate  (cytosol_0)
   Genes: ACZ81_RS03945

9. D glyceraldehyde 3 phosphate aldose ketose isomerase (rxn00747_c0), EC 5.3.1.1
   Glyceraldehyde3-phosphate ⇌ Glycerone-phosphate  (cytosol_0)
   Genes: ACZ81_RS09395

10. 2-Phospho-D-glycerate 2,3-phosphomutase (rxn01106_c0), EC 5.4.2.1, 5.4.2.11, 5.4.2.12
   2-Phospho-D-glycerate ⇌ 3-Phosphoglycerate  (cytosol_0)
   Genes: ACZ81_RS01630

11. Ethanol:NAD+ oxidoreductase (rxn00543_c0), EC 1.1.1.1, 1.1.1.71
   NAD + Ethanol ⇌ NADH + H+ + Acetaldehyde  (cytosol_0)
   Genes: ACZ81_RS15075

12. Acetaldehyde:NAD+ oxidoreductase (rxn00506_c0), EC 1.2.1.3, 1.2.1.5
   H2O + NAD + Acetaldehyde → NADH + Acetate + 2 H+  (cytosol_0)
   Genes: ACZ81_RS02375

13. Acetate:CoA ligase (AMP-forming) (rxn00175_c0), EC 6.2.1.1
   ATP + CoA + Acetate → PPi + AMP + Acetyl-CoA + H+  (cytosol_0)
   Genes: ACZ81_RS16850

14. Acetaldehyde:NADP+ oxidoreductase (rxn00507_c0), EC 1.2.1.3, 1.2.1.4, 1.2.1.5
   H2O + NADP + Acetaldehyde ⇌ NADPH + Acetate + 2 H+  (cytosol_0)
   Genes: ACZ81_RS15990

15. Ethanol:NADP+ oxidoreductase (rxn00536_c0), EC 1.1.1.2, 1.1.1.71
   NADP + Ethanol ⇌ NADPH + H+ + Acetaldehyde  (cytosol_0)
   Genes: ACZ81_RS07295

16. ethanol cytochrome c oxidoreductase (rxn03517_c0), EC 1.1.2.8
   Pyrroloquinoline-quinone + Ethanol ⇌ Acetaldehyde + PQQH2  (cytosol_0)
   Genes: ACZ81_RS05725 or ACZ81_RS15895

17. alpha-D-Glucose 1-phosphate 1,6-phosphomutase (rxn00704_c0), EC 5.4.2.2, 5.4.2.5
   Glucose-1-phosphate ⇌ D-glucose-6-phosphate  (cytosol_0)
   Genes: ACZ81_RS07420

18. alpha-D-Glucose 6-phosphate ketol-isomerase (rxn01977_c0), EC 5.1.3.15, 5.3.1.9
   D-glucose-6-phosphate ⇌ beta-D-Glucose 6-phosphate  (cytosol_0)
   Genes: ACZ81_RS15045 or ACZ81_RS11730

19. beta-D-Glucose 6-phosphate ketol-isomerase (rxn02380_c0), EC 5.3.1.9
   beta-D-Glucose 6-phosphate ⇌ D-fructose-6-phosphate  (cytosol_0)
   Genes: ACZ81_RS15045

20. ATP beta D glucose 6 phosphotransferase (rxn01169_c0), EC 2.7.1.1, 2.7.1.2
   ATP + beta-D-Glucose ⇌ ADP + H+ + beta-D-Glucose 6-phosphate  (cytosol_0)
   Genes: ACZ81_RS11740

21. D glucose 1 epimerase (rxn01171_c0), EC 5.1.3.3
   D-Glucose ⇌ beta-D-Glucose  (cytosol_0)
   Genes: ACZ81_RS00965

22. enzyme N6-(dihydrolipoyl)lysine:NAD+ oxidoreductase (rxn15694_c0), EC 1.8.1.4
   NAD + Dihydrolipoamide-E ⇌ NADH + H+ + Enzyme N6-(lipoyl)lysine  (cytosol_0)
   Genes: ACZ81_RS14645